One subsystem of AGORA2 Lactobacillus oris F0423, a genome-scale metabolic model of Lactobacillus oris F0423, version 2.01: 7 reactions and 5 genes.
Reactions are grouped by the subsystem they have in other AGORA2 strains.

reaction | equation | compartment | EC | gene rule | PMID
pyruvatethiamin diphosphate acetaldehydetransferase | H+ + Pyruvate + Thiamine diphosphate -> CO2 + Hydroxy ethyl Thiamin diphosphate | cytoplasm | 2.2.1.6 | 944562.4.peg.315 | -
3 hydroxyisobutyrate dehydrogenase | 3-hydroxy-2-methylpropanoate + NAD+ -> 2-methyl-3-oxopropanoate + H+ + NADH | cytoplasm | 1.1.1.31 | g.28499.CDS.1766 | -
Leucine Transaminase | 2-Oxoglutarate + L-leucine <-> 4-methyl-2-oxopentanoate + L-glutamate | cytoplasm | 2.6.1.42, 2.6.1.6, 2.6.1.67 | - | -
2-oxoisovalerate dehydrogenase (acylating; 4-methyl-2-oxopentaoate) | 4-methyl-2-oxopentanoate + CoA + NAD+ <-> CO2 + Isovaleryl-CoA + NADH | cytoplasm | 1.2.1.25 | - | -
Lipoamide synthase | S-Acetyldihydrolipoamide + Thiamine diphosphate -> Hydroxy ethyl Thiamin diphosphate + lipoamide | cytoplasm | 1.2.4.1 | g.28499.CDS.656 and g.28499.CDS.526 | -
2-Methylacetyl-CoA thiolase | 2-methylacetoacetyl-CoA(4-) + CoA -> Acetyl-CoA + Propanoyl-CoA | cytoplasm | 2.3.1.16 | g.28499.CDS.1714 | -
2-oxoisovalerate dehydrogenase (acylating; 3-methyl-2-oxopentanoate) | 3-methyl-2-oxopentanoate + CoA + NAD+ -> 2-methylbutanoyl-CoA(4-) + CO2 + NADH | cytoplasm | 1.2.1.25 | - | -

Genes: 944562.4.peg.315, g.28499.CDS.1766, g.28499.CDS.656, g.28499.CDS.526, g.28499.CDS.1714

Subsystem: Valine, leucine, and isoleucine metabolism